Glycerophospholipid metabolism in Enterococcus faecalis Com1 (part 1 of 2)
Subsystem of AGORA2 Enterococcus faecalis Com1, a genome-scale metabolic model of Enterococcus faecalis Com1, version 2.01. It holds 156 reactions and 21 genes.

1. 14-methyl-hexa-decanoyl-ACP[acyl-carrier-protein] transferase (AIHPDCOATA), EC 2.3.1.180
   14-methyl-hexa-decanoyl-ACP + CoA <=> acyl carrier protein + fa12coa,Anteiso-C17:0 CoA Anteisoheptadecanoyl-CoA  (cytosol)
   Genes: UO1_RS16190
   MetaNetX MNXR53361

2. 2-methylbutanoyl-CoA[acyl-carrier-protein] transferase (2MBCOATA), EC 2.3.1.180
   2-methylbutanoyl-CoA(4-) + acyl carrier protein <=> 2-methylbutanoyl-ACP,2-methylbutyryl-ACP + CoA  (cytosol)
   Genes: UO1_RS16190
   MetaNetX MNXR53357

3. 12-methyl-tetra-decanoyl-ACP[acyl-carrier-protein] transferase (AIPDCOATA), EC 2.3.1.180
   12-methyl-tetra-decanoyl-ACP + CoA <=> acyl carrier protein + fa4coa,Anteiso-C15:0 CoA Anteisopentadecanoyl-CoA  (cytosol)
   Genes: UO1_RS16190
   MetaNetX MNXR53360

4. 2-methylpropionyl-CoA[acyl-carrier-protein] transferase (IBCOATA), EC 2.3.1.180
   acyl carrier protein + isobutyryl-CoA(4-) <=> 2-methylpropionyl-ACP,isobutyryl-ACP + CoA  (cytosol)
   Genes: UO1_RS16190
   MetaNetX MNXR53359

5. 14-methyl-pentadecanoyl-ACP[acyl-carrier-protein] transferase (IHDCOATA), EC 2.3.1.180
   14-methyl-pentadecanoyl-ACP + CoA <=> acyl carrier protein + fa6coa,Iso-C16:0 CoA Isohexadecanoyl-CoA  (cytosol)
   Genes: UO1_RS16190
   MetaNetX MNXR53365

6. 15-methyl-hexa-decanoyl-ACP[acyl-carrier-protein] transferase (IHPDCOATA), EC 2.3.1.180
   15-methyl-hexa-decanoyl-ACP + CoA <=> acyl carrier protein + fa11coa, Iso-C17:0 CoA Isoheptadecanoyl-CoA  (cytosol)
   Genes: UO1_RS16190
   MetaNetX MNXR53363

7. 13-methyl-tetra-decanoyl-ACP[acyl-carrier-protein] transferase (IPDCOATA), EC 2.3.1.180
   13-methyl-tetra-decanoyl-ACP + CoA <=> acyl carrier protein + fa3coa,Iso-C15:0 CoA Isopentadecanoyl-CoA  (cytosol)
   Genes: UO1_RS16190
   MetaNetX MNXR53362

8. 12-methyl-tridecanoyl-ACP[acyl-carrier-protein] transferase (ITDCOATA), EC 2.3.1.180
   12-methyl-tridecanoyl-ACP + CoA <=> acyl carrier protein + fa1coa,Iso-C14:0 CoA Isotetradecanoyl-CoA  (cytosol)
   Genes: UO1_RS16190
   MetaNetX MNXR53364

9. 3-methylbutanoyl-CoA[acyl-carrier-protein] transferase (IVCOATA), EC 2.3.1.180
   acyl carrier protein + Isovaleryl-CoA <=> 3-methylbutanoyl-ACP,isovaleryl-ACP + CoA  (cytosol)
   Genes: UO1_RS16190
   MetaNetX MNXR53358

10. hexadecanoyl-ACP[acyl-carrier-protein] transferase (PMTCOATA), EC 2.3.1.180
   CoA + Palmitoyl-ACP (n-C16:0ACP) <=> acyl carrier protein + Palmitoyl-CoA (n-C16:0CoA)  (cytosol)
   Genes: UO1_RS16190
   MetaNetX MNXR78083

11. stearyl-ACP[acyl-carrier-protein] transferase (STCOATA), EC 2.3.1.180
   CoA + Octadecanoyl-ACP (n-C18:0ACP) <=> acyl carrier protein + Stearoyl-CoA (n-C18:0CoA)  (cytosol)
   Genes: UO1_RS16190
   MetaNetX MNXR53368

12. tetradecanoyl-ACP[acyl-carrier-protein] transferase (TDCOATA), EC 2.3.1.180
   CoA + Myristoyl-ACP (n-C14:0ACP) <=> acyl carrier protein + Tetradecanoyl-CoA (n-C14:0CoA)  (cytosol)
   Genes: UO1_RS16190
   MetaNetX MNXR53366

13. myristoyl-1-acylglycerol-3-phosphate O-acyltransferase (ACOAAGPAT140), EC 2.3.1.51
   1-tetradecanoyl-sn-glycerol 3-phosphate + Tetradecanoyl-CoA (n-C14:0CoA) => CoA + 1,2-ditetradecanoyl-sn-glycerol 3-phosphate  (cytosol)
   Genes: UO1_RS15260
   MetaNetX MNXR94333

14. CDP-diacylglycerol synthetase (n-C14:0) (DASYN140), EC 2.7.7.41
   CTP + H+ + 1,2-ditetradecanoyl-sn-glycerol 3-phosphate => CDP-1,2-ditetradecanoylglycerol + Diphosphate  (cytosol)
   Genes: UO1_RS14500
   MetaNetX MNXR82152

15. Phosphatidylglycerol synthase (n-C14:0) (PGSA140), EC 2.7.8.5
   CDP-1,2-ditetradecanoylglycerol + Glycerol 3-phosphate => CMP + H+ + Phosphatidylglycerophosphate (ditetradecanoyl, n-C14:0)  (cytosol)
   Genes: UO1_RS17465
   MetaNetX MNXR69693

16. stearoyl-1-acylglycerol-3-phosphate O-acyltransferase (ACOAAGPAT180), EC 2.3.1.51
   1-octadecanoyl-sn-glycerol 3-phosphate + Stearoyl-CoA (n-C18:0CoA) => CoA + 1,2-dioctadecanoyl-sn-glycerol 3-phosphate  (cytosol)
   Genes: UO1_RS15260
   MetaNetX MNXR94334

17. CDP-diacylglycerol synthetase (n-C18:0) (DASYN180), EC 2.7.7.41
   CTP + H+ + 1,2-dioctadecanoyl-sn-glycerol 3-phosphate => CDP-1,2-dioctadecanoylglycerol + Diphosphate  (cytosol)
   Genes: UO1_RS14500
   MetaNetX MNXR82154

18. Phosphatidylglycerol synthase (n-C18:0) (PGSA180), EC 2.7.8.5
   CDP-1,2-dioctadecanoylglycerol + Glycerol 3-phosphate => CMP + H+ + Phosphatidylglycerophosphate (dioctadecanoyl, n-C18:0)  (cytosol)
   Genes: UO1_RS17465
   MetaNetX MNXR69698

19. phosphatidylglycerol phosphate phosphatase (n-C18:0) (PGPP180), EC 3.1.3.27
   H2O + Phosphatidylglycerophosphate (dioctadecanoyl, n-C18:0) => Phosphatidylglycerol (dioctadecanoyl, n-C18:0) + phosphate  (cytosol)
   MetaNetX MNXR69686

20. stearoyl-cardiolipin synthase (CLPNS180), EC 2.7.8.-
   2 Phosphatidylglycerol (dioctadecanoyl, n-C18:0) <=> cardiolipin (tetraoctadecanoyl, n-C18:0) + Glycerol  (cytosol)
   Genes: UO1_RS11365 or UO1_RS06630
   MetaNetX MNXR80555

21. myristoyl-cardiolipin synthase (CLPNS140), EC 2.7.8.-
   2 Phosphatidylglycerol (ditetradecanoyl, n-C14:0) <=> cardiolipin (tetratetradecanoyl, n-C14:0) + Glycerol  (cytosol)
   Genes: UO1_RS06630 or UO1_RS11365
   MetaNetX MNXR94338

22. palmitoyl-cardiolipin synthase (CLPNS160), EC 2.7.8.-
   2 Phosphatidylglycerol (dihexadecanoyl, n-C16:0) <=> cardiolipin (tetrahexadecanoyl, n-C16:0) + Glycerol  (cytosol)
   Genes: UO1_RS11365 or UO1_RS06630
   MetaNetX MNXR80553

23. anteisopentadecanoyl-cardiolipin synthase (CLPNSAI15), EC 2.7.8.-
   2 Phosphatidylglycerol (12-methyl-tetradecanoyl, anteiso-C15) <=> cardiolipin (12-methyl-tetradecanoyl, anteiso-C15) + Glycerol  (cytosol)
   Genes: UO1_RS06630 or UO1_RS11365
   MetaNetX MNXR80560

24. anteisoheptadecanoyl-cardiolipin synthase (CLPNSAI17), EC 2.7.8.-
   2 Phosphatidylglycerol (14-methyl-hexadecanoyl, anteiso-C17) <=> cardiolipin (14-methyl-hexadecanoyl, anteiso-C17) + Glycerol  (cytosol)
   Genes: UO1_RS11365 or UO1_RS06630
   MetaNetX MNXR80557

25. isotetradecanoyl-cardiolipin synthase (CLPNSI14), EC 2.7.8.-
   2 Phosphatidylglycerol (12-methyltridecanoyl, iso-C14) <=> cardiolipin (12-methyl-tridecanoyl, iso-C14) + Glycerol  (cytosol)
   Genes: UO1_RS06630 or UO1_RS11365
   MetaNetX MNXR80558

26. isopentadecanoyl-cardiolipin synthase (CLPNSI15), EC 2.7.8.-
   2 Phosphatidylglycerol (13-methyltetradecanoyl, iso-C15) <=> cardiolipin (13-methyl-tetradecanoyl, iso-C15) + Glycerol  (cytosol)
   Genes: UO1_RS06630 or UO1_RS11365
   MetaNetX MNXR80559

27. isohexadecanoyl-cardiolipin synthase (CLPNSI16), EC 2.7.8.-
   2 Phosphatidylglycerol (14-methylpentadecanoyl, iso-C16) <=> cardiolipin (14-methyl-pentadecanoyl, iso-C16) + Glycerol  (cytosol)
   Genes: UO1_RS06630 or UO1_RS11365
   MetaNetX MNXR80561

28. isoheptadecanoyl-cardiolipin synthase (CLPNSI17), EC 2.7.8.-
   2 Phosphatidylglycerol (15-methyl-hexadecanoyl, iso-C17) <=> cardiolipin (15-methyl-hexadecanoyl, iso-C17) + Glycerol  (cytosol)
   Genes: UO1_RS11365 or UO1_RS06630
   MetaNetX MNXR80556

29. Glycerol dehydrogenase (GLYCDx), EC 1.1.1.6
   Glycerol + NAD+ => glycerone + H+ + NADH  (cytosol)
   Genes: UO1_RS08040 or UO1_RS10530 or UO1_RS17435
   MetaNetX MNXR69172

30. Glycerol Kinase (GLYK), EC 2.7.1.30
   ATP + Glycerol => ADP + Glycerol 3-phosphate + H+  (cytosol)
   Genes: UO1_RS12890
   Rhea 21647; KEGG R00847; MetaNetX MNXR100348

31. glycerol-3-phosphate acyltransferase (C12:0) (G3PAT120), EC 2.3.1.15
   Dodecanoyl-ACP (n-C12:0ACP) + Glycerol 3-phosphate => 1-acyl-sn-glycerol 3-phosphate(2-) + acyl carrier protein  (cytosol)
   Genes: unknown gene and UO1_RS17280
   MetaNetX MNXR55513

32. 1-tetradecanoyl-sn-glycerol 3-phosphate O-acyltransferase (n-C12:0) (AGPAT120), EC 2.3.1.51
   1-acyl-sn-glycerol 3-phosphate(2-) + Dodecanoyl-ACP (n-C12:0ACP) => acyl carrier protein + 1,2-didodecanoyl-sn-glycerol 3-phosphate  (cytosol)
   Genes: UO1_RS15260
   MetaNetX MNXR68311

33. CDP-diacylglycerol synthetase (n-C12:0) (DASYN120), EC 2.7.7.41
   CTP + H+ + 1,2-didodecanoyl-sn-glycerol 3-phosphate => CDP-1,2-didodecanoylglycerol + Diphosphate  (cytosol)
   Genes: UO1_RS14500
   MetaNetX MNXR68647

34. Phosphatidylglycerol synthase (n-C12:0) (PGSA120), EC 2.7.8.5
   CDP-1,2-didodecanoylglycerol + Glycerol 3-phosphate => CMP + H+ + Phosphatidylglycerophosphate (didodecanoyl, n-C12:0)  (cytosol)
   Genes: UO1_RS17465
   MetaNetX MNXR69692

35. Lysophospholipase L1 (2-acylglycerophosphotidate, n-C12:0) (LPLIPAL1A120), EC 3.1.1.5
   1-acyl-sn-glycerol 3-phosphate(2-) + H2O => laurate + Glycerol 3-phosphate + H+  (cytosol)
   Genes: UO1_RS04170
   MetaNetX MNXR3269

36. glycerol-3-phosphate acyltransferase (C14:0) (G3PAT140), EC 2.3.1.15
   Glycerol 3-phosphate + Myristoyl-ACP (n-C14:0ACP) => 1-tetradecanoyl-sn-glycerol 3-phosphate + acyl carrier protein  (cytosol)
   Genes: unknown gene and UO1_RS17280
   MetaNetX MNXR69065

37. 1-tetradecanoyl-sn-glycerol 3-phosphate O-acyltransferase (n-C14:0) (AGPAT140), EC 2.3.1.51
   1-tetradecanoyl-sn-glycerol 3-phosphate + Myristoyl-ACP (n-C14:0ACP) => acyl carrier protein + 1,2-ditetradecanoyl-sn-glycerol 3-phosphate  (cytosol)
   Genes: UO1_RS15260
   MetaNetX MNXR81582

38. Lysophospholipase L1 (2-acylglycerophosphotidate, n-C14:0) (LPLIPAL1A140), EC 3.1.1.5
   1-tetradecanoyl-sn-glycerol 3-phosphate + H2O => Glycerol 3-phosphate + H+ + tetradecanoate (n-C14:0)  (cytosol)
   Genes: UO1_RS04170
   MetaNetX MNXR3270

39. glycerol-3-phosphate acyltransferase (C14:1) (G3PAT141), EC 2.3.1.15
   Glycerol 3-phosphate + cis-tetradec-7-enoyl-[acyl-carrier protein] (n-C14:1) => 1-tetradec-7-enoyl-sn-glycerol 3-phosphate + acyl carrier protein  (cytosol)
   Genes: UO1_RS17280 and unknown gene
   MetaNetX MNXR69066

40. 1-tetradec-7-enoyl-sn-glycerol 3-phosphate O-acyltransferase (n-C14:1) (AGPAT141), EC 2.3.1.51
   1-tetradec-7-enoyl-sn-glycerol 3-phosphate + cis-tetradec-7-enoyl-[acyl-carrier protein] (n-C14:1) => acyl carrier protein + 1,2-ditetradec-7-enoyl-sn-glycerol 3-phosphate  (cytosol)
   Genes: UO1_RS15260
   MetaNetX MNXR68313

41. CDP-diacylglycerol synthetase (n-C14:1) (DASYN141), EC 2.7.7.41
   CTP + H+ + 1,2-ditetradec-7-enoyl-sn-glycerol 3-phosphate => CDP-1,2-ditetradec-7-enoylglycerol + Diphosphate  (cytosol)
   Genes: UO1_RS14500
   MetaNetX MNXR68649

42. Phosphatidylglycerol synthase (n-C14:1) (PGSA141), EC 2.7.8.5
   CDP-1,2-ditetradec-7-enoylglycerol + Glycerol 3-phosphate => CMP + H+ + Phosphatidylglycerophosphate (ditetradec-7-enoyl, n-C14:1)  (cytosol)
   Genes: UO1_RS17465
   MetaNetX MNXR69694

43. Lysophospholipase L1 (2-acylglycerophosphotidate, n-C14:1) (LPLIPAL1A141), EC 3.1.1.5
   1-tetradec-7-enoyl-sn-glycerol 3-phosphate + H2O => Glycerol 3-phosphate + H+ + tetradecenoate (n-C14:1)  (cytosol)
   Genes: UO1_RS04170
   MetaNetX MNXR69333

44. glycerol-3-phosphate acyltransferase (C16:0) (G3PAT160), EC 2.3.1.15
   Glycerol 3-phosphate + Palmitoyl-ACP (n-C16:0ACP) => 1-hexadecanoyl-sn-glycerol 3-phosphate + acyl carrier protein  (cytosol)
   Genes: unknown gene and UO1_RS17280
   MetaNetX MNXR69067

45. palmitoyl-1-acylglycerol-3-phosphate O-acyltransferase (ACOAAGPAT160), EC 2.3.1.51
   1-hexadecanoyl-sn-glycerol 3-phosphate + Palmitoyl-CoA (n-C16:0CoA) => CoA + 1,2-dihexadecanoyl-sn-glycerol 3-phosphate  (cytosol)
   Genes: UO1_RS15260
   MetaNetX MNXR94332

46. CDP-diacylglycerol synthetase (n-C16:0) (DASYN160), EC 2.7.7.41
   CTP + H+ + 1,2-dihexadecanoyl-sn-glycerol 3-phosphate => CDP-1,2-dihexadecanoylglycerol + Diphosphate  (cytosol)
   Genes: UO1_RS14500
   MetaNetX MNXR82153

47. Phosphatidylglycerol synthase (n-C16:0) (PGSA160), EC 2.7.8.5
   CDP-1,2-dihexadecanoylglycerol + Glycerol 3-phosphate => CMP + H+ + Phosphatidylglycerophosphate (dihexadecanoyl, n-C16:0)  (cytosol)
   Genes: UO1_RS17465
   MetaNetX MNXR69695

48. 1-hexadecanoyl-sn-glycerol 3-phosphate O-acyltransferase (n-C16:0) (AGPAT160), EC 2.3.1.51
   1-hexadecanoyl-sn-glycerol 3-phosphate + Palmitoyl-ACP (n-C16:0ACP) => acyl carrier protein + 1,2-dihexadecanoyl-sn-glycerol 3-phosphate  (cytosol)
   Genes: UO1_RS15260
   MetaNetX MNXR81583

49. Lysophospholipase L1 (2-acylglycerophosphotidate, n-C16:0) (LPLIPAL1A160), EC 3.1.1.5
   1-hexadecanoyl-sn-glycerol 3-phosphate + H2O => Glycerol 3-phosphate + H+ + Hexadecanoate (n-C16:0)  (cytosol)
   Genes: UO1_RS04170
   MetaNetX MNXR69334

50. glycerol-3-phosphate acyltransferase (C16:1) (G3PAT161), EC 2.3.1.15
   Glycerol 3-phosphate + cis-hexadec-9-enoyl-[acyl-carrier protein] (n-C16:1) => 1-hexadec-9-enoyl-sn-glycerol 3-phosphate + acyl carrier protein  (cytosol)
   Genes: UO1_RS17280 and unknown gene
   MetaNetX MNXR82925

51. 1-hexadec-7-enoyl-sn-glycerol 3-phosphate O-acyltransferase (n-C16:1) (AGPAT161), EC 2.3.1.51
   1-hexadec-9-enoyl-sn-glycerol 3-phosphate + cis-hexadec-9-enoyl-[acyl-carrier protein] (n-C16:1) => acyl carrier protein + 1,2-dihexadec-9-enoyl-sn-glycerol 3-phosphate  (cytosol)
   Genes: UO1_RS15260
   MetaNetX MNXR81585

52. CDP-diacylglycerol synthetase (n-C16:1) (DASYN161), EC 2.7.7.41
   CTP + H+ + 1,2-dihexadec-9-enoyl-sn-glycerol 3-phosphate => CDP-1,2-dihexadec-9-enoylglycerol + Diphosphate  (cytosol)
   Genes: UO1_RS14500
   MetaNetX MNXR68652

53. Phosphatidylglycerol synthase (n-C16:1) (PGSA161), EC 2.7.8.5
   CDP-1,2-dihexadec-9-enoylglycerol + Glycerol 3-phosphate => CMP + H+ + Phosphatidylglycerophosphate (dihexadec-9-enoyl, n-C16:1)  (cytosol)
   Genes: UO1_RS17465
   MetaNetX MNXR69697

54. Lysophospholipase L1 (2-acylglycerophosphotidate, n-C16:1) (LPLIPAL1A161), EC 3.1.1.5
   1-hexadec-9-enoyl-sn-glycerol 3-phosphate + H2O => Glycerol 3-phosphate + H+ + Hexadecenoate (n-C16:1)  (cytosol)
   Genes: UO1_RS04170
   MetaNetX MNXR80380

55. glycerol-3-phosphate acyltransferase (C18:0) (G3PAT180), EC 2.3.1.15
   Glycerol 3-phosphate + Octadecanoyl-ACP (n-C18:0ACP) => 1-octadecanoyl-sn-glycerol 3-phosphate + acyl carrier protein  (cytosol)
   Genes: UO1_RS17280 and unknown gene
   MetaNetX MNXR82926

56. 1-octadecanoyl-sn-glycerol 3-phosphate O-acyltransferase (n-C18:0) (AGPAT180), EC 2.3.1.51
   1-octadecanoyl-sn-glycerol 3-phosphate + Octadecanoyl-ACP (n-C18:0ACP) => acyl carrier protein + 1,2-dioctadecanoyl-sn-glycerol 3-phosphate  (cytosol)
   Genes: UO1_RS15260
   MetaNetX MNXR81586

57. Phosphatidate phosphatase (n-C18:0) (PAPA180), EC 3.1.3.4
   H2O + 1,2-dioctadecanoyl-sn-glycerol 3-phosphate => 1,2-Diacyl-sn-glycerol (dioctadecanoyl, n-C18:0) + phosphate  (cytosol)
   MetaNetX MNXR94236

58. diacylglycerol kinase (n-C18:0) (DAGK180), EC 2.7.1.107
   1,2-Diacyl-sn-glycerol (dioctadecanoyl, n-C18:0) + ATP => ADP + H+ + 1,2-dioctadecanoyl-sn-glycerol 3-phosphate  (cytosol)
   Genes: UO1_RS14105
   MetaNetX MNXR94183

59. Lysophospholipase L1 (2-acylglycerophosphotidate, n-C18:0) (LPLIPAL1A180), EC 3.1.1.5
   1-octadecanoyl-sn-glycerol 3-phosphate + H2O => Glycerol 3-phosphate + H+ + octadecanoate (n-C18:0)  (cytosol)
   Genes: UO1_RS04170
   MetaNetX MNXR69336

60. glycerol-3-phosphate acyltransferase (C18:1) (G3PAT181), EC 2.3.1.15
   Glycerol 3-phosphate + cis-octadec-11-enoyl-[acyl-carrier protein] (n-C18:1) => 1-octadec-11-enoyl-sn-glycerol 3-phosphate + acyl carrier protein  (cytosol)
   Genes: UO1_RS17280 and unknown gene
   MetaNetX MNXR82928

61. 1-octadec-7-enoyl-sn-glycerol 3-phosphate O-acyltransferase (n-C18:1) (AGPAT181), EC 2.3.1.51
   1-octadec-11-enoyl-sn-glycerol 3-phosphate + cis-octadec-11-enoyl-[acyl-carrier protein] (n-C18:1) => acyl carrier protein + 1,2-dioctadec-11-enoyl-sn-glycerol 3-phosphate  (cytosol)
   Genes: UO1_RS15260
   MetaNetX MNXR81588

62. CDP-diacylglycerol synthetase (n-C18:1) (DASYN181), EC 2.7.7.41
   CTP + H+ + 1,2-dioctadec-11-enoyl-sn-glycerol 3-phosphate => CDP-1,2-dioctadec-11-enoylglycerol + Diphosphate  (cytosol)
   Genes: UO1_RS14500
   MetaNetX MNXR68654

63. Phosphatidylglycerol synthase (n-C18:1) (PGSA181), EC 2.7.8.5
   CDP-1,2-dioctadec-11-enoylglycerol + Glycerol 3-phosphate => CMP + H+ + Phosphatidylglycerophosphate (dioctadec-11-enoyl, n-C18:1)  (cytosol)
   Genes: UO1_RS17465
   MetaNetX MNXR69699

64. Lysophospholipase L1 (2-acylglycerophosphotidate, n-C18:1) (LPLIPAL1A181), EC 3.1.1.5
   1-octadec-11-enoyl-sn-glycerol 3-phosphate + H2O => Glycerol 3-phosphate + H+ + octadecenoate (n-C18:1)  (cytosol)
   Genes: UO1_RS04170
   MetaNetX MNXR69337

65. anteisopentadecanoyl-glycerol-3-phosphate O-acyltransferase (G3PATAI15), EC 2.3.1.15
   fa4coa,Anteiso-C15:0 CoA Anteisopentadecanoyl-CoA + Glycerol 3-phosphate + H+ => 1-anteisopentadecanoyl-sn-glycerol 3-phosphate (12-methyl-tetradecanoyl, anteiso-C15) + CoA  (cytosol)
   Genes: UO1_RS17280 and unknown gene
   MetaNetX MNXR28666

66. anteisopentadecanoyl-1-acylglycerol-3-phosphate O-acyltransferase (ACOAAGPATAI15), EC 2.3.1.51
   1-anteisopentadecanoyl-sn-glycerol 3-phosphate (12-methyl-tetradecanoyl, anteiso-C15) + fa4coa,Anteiso-C15:0 CoA Anteisopentadecanoyl-CoA => CoA + H+ + 1,2-dianteisopentadecanoyl-sn-glycerol 3-phosphate (12-methyl-tetradecanoyl, anteiso-C15)  (cytosol)
   Genes: UO1_RS15260
   MetaNetX MNXR28675

67. anteisopentadecanoyl-phosphatidate cytidylyltransferase (DASYNAI15), EC 2.7.7.41
   CTP + H+ + 1,2-dianteisopentadecanoyl-sn-glycerol 3-phosphate (12-methyl-tetradecanoyl, anteiso-C15) => CDP-1,2-dianteisopentadecanoylglycerol (12-methyl-tetradecanoyl, anteiso-C15) + Diphosphate  (cytosol)
   Genes: UO1_RS14500
   MetaNetX MNXR80505

68. anteisopentadecanoyl-CDPdiacylglycerolsn-glycerol-3-phosphate 3-phosphatidyltransferase (PGSAAI15), EC 2.7.8.5
   CDP-1,2-dianteisopentadecanoylglycerol (12-methyl-tetradecanoyl, anteiso-C15) + Glycerol 3-phosphate => CMP + H+ + Phosphatidylglycerophosphate (12-methyl-tetradecanoyl, anteiso-C15)  (cytosol)
   Genes: UO1_RS17465
   MetaNetX MNXR28720

69. anteisoheptadecanoyl-glycerol-3-phosphate O-acyltransferase (G3PATAI17), EC 2.3.1.15
   fa12coa,Anteiso-C17:0 CoA Anteisoheptadecanoyl-CoA + Glycerol 3-phosphate => 1-anteisoheptadecanoyl-sn-glycerol 3-phosphate (14-methyl-hexadecanoyl, anteiso-C17) + CoA  (cytosol)
   Genes: UO1_RS17280 and unknown gene
   MetaNetX MNXR28663

70. anteisoheptadecanoyl-1-acylglycerol-3-phosphate O-acyltransferase (ACOAAGPATAI17), EC 2.3.1.51
   1-anteisoheptadecanoyl-sn-glycerol 3-phosphate (14-methyl-hexadecanoyl, anteiso-C17) + fa12coa,Anteiso-C17:0 CoA Anteisoheptadecanoyl-CoA => CoA + 1,2-dianteisoheptadecanoyl-sn-glycerol 3-phosphate (14-methyl-hexadecanoyl, anteiso-C17)  (cytosol)
   Genes: UO1_RS15260
   MetaNetX MNXR28671

71. anteisoheptadecanoyl-phosphatidate cytidylyltransferase (DASYNAI17), EC 2.7.7.41
   CTP + H+ + 1,2-dianteisoheptadecanoyl-sn-glycerol 3-phosphate (14-methyl-hexadecanoyl, anteiso-C17) => CDP-1,2-dianteisoheptadecanoylglycerol (14-methyl-hexadecanoyl, anteiso-C17) + Diphosphate  (cytosol)
   Genes: UO1_RS14500
   MetaNetX MNXR80502

72. anteisoheptadecanoyl-CDPdiacylglycerolsn-glycerol-3-phosphate 3-phosphatidyltransferase (PGSAAI17), EC 2.7.8.5
   CDP-1,2-dianteisoheptadecanoylglycerol (14-methyl-hexadecanoyl, anteiso-C17) + Glycerol 3-phosphate => CMP + H+ + Phosphatidylglycerophosphate (14-methyl-hexadecanoyl, anteiso-C17)  (cytosol)
   Genes: UO1_RS17465
   MetaNetX MNXR28717

73. anteisoheptadecanoyl-Phosphatidylglycerophosphate phosphohydrolase (PGPPAI17), EC 3.1.3.27
   H2O + Phosphatidylglycerophosphate (14-methyl-hexadecanoyl, anteiso-C17) => Phosphatidylglycerol (14-methyl-hexadecanoyl, anteiso-C17) + phosphate  (cytosol)
   MetaNetX MNXR28723

74. anteisoheptadecanoyl-CDPdiacylglycerol-serine O-phosphatidyltransferase (PSSAAI17), EC 2.7.8.8
   CDP-1,2-dianteisoheptadecanoylglycerol (14-methyl-hexadecanoyl, anteiso-C17) + L-serine => CMP + H+ + Phosphatidylserine (14-methyl-hexadecanoyl, anteiso-C17)  (cytosol)
   MetaNetX MNXR28684

75. anteisoheptadecanoyl-phosphatidylserine decarboxylase (PSDAI17), EC 4.1.1.65
   H+ + Phosphatidylserine (14-methyl-hexadecanoyl, anteiso-C17) => CO2 + Phosphatidylethanolamine (14-methyl-hexadecanoyl, anteiso-C17)  (cytosol)
   MetaNetX MNXR28690

76. anteisoheptadecanoyl-phosphatidic acid phosphatase (PAAI17P), EC 3.1.3.4
   H2O + 1,2-dianteisoheptadecanoyl-sn-glycerol 3-phosphate (14-methyl-hexadecanoyl, anteiso-C17) => 1,2-Dianteisoheptadecanoyl-sn-glycerol + phosphate  (cytosol)
   MetaNetX MNXR28696

77. anteisoheptadecanoyl-UDP-glucosyltransferase (monoglucosyl) (AIHDUDPMG)
   1,2-Dianteisoheptadecanoyl-sn-glycerol + UDPglucose <=> H+ + Monoglucosyl-1,2 dianteisoheptadecanoylglycerol + UDP  (cytosol)
   MetaNetX MNXR80529

78. anteisoheptadecanoyl-UDP-glucosyltransferase (diglucosyl) (AIHDUPDG)
   Monoglucosyl-1,2 dianteisoheptadecanoylglycerol + UDPglucose <=> Diglucosyl-1,2 dianteisoheptadecanoylglycerol + H+ + UDP  (cytosol)
   MetaNetX MNXR80520

79. anteisoheptadecanoyl-Diacylglycerol kinase (IAHDGK), EC 2.7.1.107
   1,2-Dianteisoheptadecanoyl-sn-glycerol + ATP => ADP + H+ + 1,2-dianteisoheptadecanoyl-sn-glycerol 3-phosphate (14-methyl-hexadecanoyl, anteiso-C17)  (cytosol)
   Genes: UO1_RS14105
   MetaNetX MNXR28711